A KEGG organism pathway
Organism: Corynebacterium ulcerans 05146 (Prokaryotes > Bacteria > Actinomycetota > Corynebacterium)
Derived from the reference map by orthology, which does not show that the pathway is active here.
Only part of this genome's gene assignments is listed here.

Reactions
* Nicotinate D-ribonucleotide <=> Deamino-NAD+. ATP + Nicotinate D-ribonucleotide <=> Diphosphate + Deamino-NAD+ (R03005, EC 2.7.7.18). Catalysed by nicotinate-nucleotide adenylyltransferase: nadD (Cul05146_1738).
* Deamino-NAD+ => NAD+. ATP + Deamino-NAD+ + Ammonia <=> AMP + Diphosphate + NAD+ (R00189, EC 6.3.1.5). Catalysed by NAD+ synthase: nadE (Cul05146_1852).
* Succinate semialdehyde => Succinate. Succinate semialdehyde + NAD+ + H2O <=> Succinate + NADH + H+ (R00713, EC 1.2.1.16). Catalysed by succinate-semialdehyde dehydrogenase / glutarate-semialdehyde dehydrogenase: gabD (Cul05146_0739), Cul05146_2132, Cul05146_2288, Cul05146_2291.
* Succinate semialdehyde => Succinate. Succinate semialdehyde + NADP+ + H2O <=> Succinate + NADPH + H+ (R00714, EC 1.2.1.16, 1.2.1.79). Catalysed by succinate-semialdehyde dehydrogenase / glutarate-semialdehyde dehydrogenase: gabD, Cul05146_2132, Cul05146_2288, Cul05146_2291.
* Nicotinate D-ribonucleotide <=> Nicotinate. Nicotinate D-ribonucleotide + Diphosphate + ADP + Orthophosphate <=> Nicotinate + 5-Phospho-alpha-D-ribose 1-diphosphate + ATP + H2O + H+ (R01724, EC 6.3.4.21). Catalysed by nicotinate phosphoribosyltransferase: pncB (Cul05146_1831).
* Nicotinate D-ribonucleotide => Nicotinate D-ribonucleoside. Nicotinate D-ribonucleotide + H2O <=> Nicotinate D-ribonucleoside + Orthophosphate (R03346, EC 3.1.3.5). Catalysed by 5'-nucleotidase: Cul05146_1645.
* Nicotinate D-ribonucleoside <=> Nicotinate. Nicotinate D-ribonucleoside + Orthophosphate <=> Nicotinate + alpha-D-Ribose 1-phosphate + H+ (R02295, EC 2.4.2.1). Catalysed by purine-nucleoside phosphorylase: deoD (Cul05146_0232).
* Deamino-NAD+ => Nicotinate D-ribonucleotide. Deamino-NAD+ + H2O <=> AMP + Nicotinate D-ribonucleotide (R03004, EC 3.6.1.22). Catalysed by NAD+ diphosphatase: nudC (Cul05146_0638).
* Nicotinamide => Nicotinate. Nicotinamide + H2O <=> Nicotinate + Ammonia (R01268, EC 3.5.1.19). Catalysed by nicotinamidase/pyrazinamidase: yddQ (Cul05146_1807).
* NAD+ => Nicotinamide D-ribonucleotide. NAD+ + H2O <=> AMP + Nicotinamide D-ribonucleotide (R00103, EC 3.6.1.22). Catalysed by NAD+ diphosphatase: nudC.
* Nicotinamide D-ribonucleotide <=> NAD+. ATP + Nicotinamide D-ribonucleotide <=> Diphosphate + NAD+ (R00137, EC 2.7.7.18). Catalysed by nicotinate-nucleotide adenylyltransferase: nadD.
* NAD+ => NADP+. ATP + NAD+ <=> ADP + NADP+ (R00104, EC 2.7.1.23). Catalysed by NAD+ kinase: ppnK (Cul05146_1095).
* Nicotinamide D-ribonucleotide => Nicotinate D-ribonucleotide. Nicotinamide D-ribonucleotide + H2O <=> Nicotinate D-ribonucleotide + Ammonia (R02322, EC 3.5.1.42). Catalysed by nicotinamide-nucleotide amidase: cinA (Cul05146_1401).
* Nicotinamide D-ribonucleotide => Nicotinamide-beta-riboside. Nicotinamide D-ribonucleotide + H2O <=> Nicotinamide-beta-riboside + Orthophosphate (R02323, EC 3.1.3.5). Catalysed by 5'-nucleotidase: Cul05146_1645.
* Nicotinamide-beta-riboside <=> Nicotinamide. Nicotinamide-beta-riboside + Orthophosphate <=> Nicotinamide + alpha-D-Ribose 1-phosphate (R02294, EC 2.4.2.1). Catalysed by purine-nucleoside phosphorylase: deoD.

The pathway described above: Nicotinate and nicotinamide metabolism - Corynebacterium ulcerans 05146
KEGG pathway cuz00760
Class: Metabolism > Metabolism of cofactors and vitamins
